A KEGG organism pathway
Organism: Chromobacterium phragmitis IIBBL 112-1 (Prokaryotes > Bacteria > Betaproteobacteria > Chromobacterium) (part 1 of 2)
Derived from the reference map by orthology, which does not show that the pathway is active here.

## Reaction sequence 1
1. L-Glutamate => L-Glutamyl-tRNA(Glu). tRNA(Glu) + L-Glutamate + ATP <=> L-Glutamyl-tRNA(Glu) + Diphosphate + AMP (R05578, EC 6.1.1.17). Catalysed by glutamyl-tRNA synthetase: DK842_16815.
2. L-Glutamyl-tRNA(Glu) => (S)-4-Amino-5-oxopentanoate. L-Glutamyl-tRNA(Glu) + NADPH + H+ <=> (S)-4-Amino-5-oxopentanoate + tRNA(Glu) + NADP+ (R04109, EC 1.2.1.70). Catalysed by glutamyl-tRNA reductase: DK842_08945.
3. (S)-4-Amino-5-oxopentanoate => 5-Aminolevulinate. 5-Aminolevulinate <=> (S)-4-Amino-5-oxopentanoate (R02272, EC 5.4.3.8). Catalysed by glutamate-1-semialdehyde 2,1-aminomutase: hemL (DK842_09000), DK842_11445, DK842_20975.
4. 5-Aminolevulinate => Porphobilinogen. 2 5-Aminolevulinate <=> Porphobilinogen + 2 H2O (R00036, EC 4.2.1.24). Catalysed by porphobilinogen synthase: DK842_15505.
5. Porphobilinogen => Hydroxymethylbilane. 4 Porphobilinogen + H2O <=> Hydroxymethylbilane + 4 Ammonia (R00084, EC 2.5.1.61). Catalysed by hydroxymethylbilane synthase: DK842_09075.
6. Hydroxymethylbilane => Uroporphyrinogen III. Hydroxymethylbilane <=> Uroporphyrinogen III + H2O (R03165, EC 4.2.1.75). Catalysed by uroporphyrinogen-III synthase: DK842_09085.
7. Uroporphyrinogen III => Coproporphyrinogen III. Uroporphyrinogen III <=> Coproporphyrinogen III + 4 CO2 (R03197, EC 4.1.1.37). Catalysed by uroporphyrinogen decarboxylase: DK842_13155.
8. Coproporphyrinogen III => Protoporphyrinogen IX. Coproporphyrinogen III + Oxygen <=> Protoporphyrinogen IX + 2 CO2 + 2 H2O (R03220, EC 1.3.3.3). Catalysed by coproporphyrinogen III oxidase: DK842_05545. Alternatively: Coproporphyrinogen III + 2 S-Adenosyl-L-methionine <=> Protoporphyrinogen IX + 2 CO2 + 2 L-Methionine + 2 5'-Deoxyadenosine (R06895, EC 1.3.98.3). Catalysed by oxygen-independent coproporphyrinogen III oxidase: hemN (DK842_03315).
9. Protoporphyrinogen IX => Protoporphyrin. Protoporphyrinogen IX + 3 Oxygen <=> Protoporphyrin + 3 Hydrogen peroxide (R03222, EC 1.3.3.4). Catalysed by protoporphyrinogen/coproporphyrinogen III oxidase: hemG (DK842_15530). Alternatively: Protoporphyrinogen IX + 3 Acceptor <=> Protoporphyrin + 3 Reduced acceptor (R12605, EC 1.3.99.-). Catalysed by protoporphyrinogen IX oxidase: DK842_08720.
10. Protoporphyrin => Heme. Protoporphyrin + Fe2+ <=> Heme + 2 H+ (R00310, EC 4.98.1.1). Catalysed by protoporphyrin/coproporphyrin ferrochelatase: DK842_19590.

## Reaction sequence 2
1. Cob(II)yrinate a,c diamide => Adenosyl cobyrinate a,c diamide. 2 ATP + 2 Cob(II)yrinate a,c diamide + [Reduced NADPH---hemoprotein reductase] <=> 2 Triphosphate + 2 Adenosyl cobyrinate a,c diamide + [Oxidized NADPH---hemoprotein reductase] (R12184, EC 2.5.1.17). Catalysed by cob(I)alamin adenosyltransferase: DK842_21580; cob(I)alamin adenosyltransferase: cobO (DK842_00215).
2. Adenosyl cobyrinate a,c diamide => Adenosyl cobyrinate hexaamide. Adenosyl cobyrinate a,c diamide + 4 L-Glutamine + 4 ATP + 4 H2O <=> Adenosyl cobyrinate hexaamide + 4 L-Glutamate + 4 Orthophosphate + 4 ADP (R05225, EC 6.3.5.10). Catalysed by adenosylcobyric acid synthase: DK842_00120.
3. Adenosyl cobyrinate hexaamide => Adenosyl cobinamide. ATP + Adenosyl cobyrinate hexaamide + (R)-1-Aminopropan-2-ol <=> ADP + Orthophosphate + Adenosyl cobinamide (R07302, EC 6.3.1.10). Catalysed by cobalamin biosynthesis protein CobC: DK842_00130; adenosylcobinamide-phosphate synthase: DK842_00125, DK842_12550.
4. Adenosyl cobinamide => Adenosyl cobinamide phosphate. Adenosyl cobinamide + ATP <=> Adenosyl cobinamide phosphate + ADP (R05221, EC 2.7.1.156). Catalysed by adenosylcobinamide kinase / adenosylcobinamide-phosphate guanylyltransferase: DK842_06815. Alternatively: Adenosyl cobinamide + GTP <=> Adenosyl cobinamide phosphate + GDP (R06558, EC 2.7.1.156). Catalysed by adenosylcobinamide kinase / adenosylcobinamide-phosphate guanylyltransferase: DK842_06815.
Alternative to steps 3-4: Adenosyl cobyrinate hexaamide => Adenosyl cobinamide phosphate. Adenosyl cobyrinate hexaamide + D-1-Aminopropan-2-ol O-phosphate + ATP <=> Adenosyl cobinamide phosphate + ADP + Orthophosphate (R06529, EC 6.3.1.10). Catalysed by cobalamin biosynthesis protein CobC: DK842_00130; adenosylcobinamide-phosphate synthase: DK842_00125, DK842_12550.
5. Adenosyl cobinamide phosphate => Adenosine-GDP-cobinamide. Adenosyl cobinamide phosphate + GTP <=> Adenosine-GDP-cobinamide + Diphosphate (R05222, EC 2.7.7.62). Catalysed by adenosylcobinamide kinase / adenosylcobinamide-phosphate guanylyltransferase: DK842_06815.
6. New starting compound: Dimethylbenzimidazole => N1-(5-Phospho-alpha-D-ribosyl)-5,6-dimethylbenzimidazole. Nicotinate D-ribonucleotide + Dimethylbenzimidazole <=> Nicotinate + N1-(5-Phospho-alpha-D-ribosyl)-5,6-dimethylbenzimidazole + H+ (R04148, EC 2.4.2.21). Catalysed by nicotinate-nucleotide--dimethylbenzimidazole phosphoribosyltransferase: cobT (DK842_06825).
7. N1-(5-Phospho-alpha-D-ribosyl)-5,6-dimethylbenzimidazole => alpha-Ribazole. N1-(5-Phospho-alpha-D-ribosyl)-5,6-dimethylbenzimidazole + H2O <=> alpha-Ribazole + Orthophosphate (R04594, EC 3.1.3.73). Catalysed by alpha-ribazole phosphatase: DK842_06830.
8. Adenosine-GDP-cobinamide + alpha-Ribazole => Cobamide coenzyme. Cobamide coenzyme + GMP <=> Adenosine-GDP-cobinamide + alpha-Ribazole (R05223, EC 2.7.8.26). Catalysed by adenosylcobinamide-GDP ribazoletransferase: cobS (DK842_06835).

## Reaction sequence 3
1. Malonyl-[acyl-carrier protein] => Malonyl-[acp] methyl ester. S-Adenosyl-L-methionine + Malonyl-[acyl-carrier protein] <=> S-Adenosyl-L-homocysteine + Malonyl-[acp] methyl ester (R09543, EC 2.1.1.197). Catalysed by malonyl-CoA O-methyltransferase: bioC (DK842_09410).
2. Malonyl-[acp] methyl ester => 3-Ketoglutaryl-[acp] methyl ester. Malonyl-[acp] methyl ester + Malonyl-[acyl-carrier protein] <=> 3-Ketoglutaryl-[acp] methyl ester + CO2 + Acyl-carrier protein (R10115, EC 2.3.1.179). Catalysed by 3-oxoacyl-[acyl-carrier-protein] synthase II: DK842_00305, fabF (DK842_02010), DK842_11860, DK842_11865.
3. 3-Ketoglutaryl-[acp] methyl ester => 3-Hydroxyglutaryl-[acp] methyl ester. 3-Ketoglutaryl-[acp] methyl ester + NADPH + H+ <=> 3-Hydroxyglutaryl-[acp] methyl ester + NADP+ (R10116, EC 1.1.1.100). Catalysed by 3-oxoacyl-[acyl-carrier protein] reductase: DK842_00280, fabG (DK842_02020), DK842_02960, DK842_11870.
4. 3-Hydroxyglutaryl-[acp] methyl ester => Enoylglutaryl-[acp] methyl ester. 3-Hydroxyglutaryl-[acp] methyl ester <=> Enoylglutaryl-[acp] methyl ester + H2O (R10117, EC 4.2.1.59). Catalysed by 3-hydroxyacyl-[acyl-carrier-protein] dehydratase: DK842_11855, fabZ (DK842_18365).
5. Enoylglutaryl-[acp] methyl ester => Glutaryl-[acp] methyl ester. Enoylglutaryl-[acp] methyl ester + NADPH + H+ <=> Glutaryl-[acp] methyl ester + NADP+ (R10118, EC 1.3.1.10). Catalysed by enoyl-[acyl-carrier protein] reductase I: DK842_03785, DK842_22595.
6. Glutaryl-[acp] methyl ester => 3-Ketopimeloyl-[acp] methyl ester. Glutaryl-[acp] methyl ester + Malonyl-[acyl-carrier protein] <=> 3-Ketopimeloyl-[acp] methyl ester + CO2 + Acyl-carrier protein (R10119, EC 2.3.1.179). Catalysed by 3-oxoacyl-[acyl-carrier-protein] synthase II: DK842_00305, fabF, DK842_11860, DK842_11865.
7. 3-Ketopimeloyl-[acp] methyl ester => 3-Hydroxypimeloyl-[acp] methyl ester. 3-Ketopimeloyl-[acp] methyl ester + NADPH + H+ <=> 3-Hydroxypimeloyl-[acp] methyl ester + NADP+ (R10120, EC 1.1.1.100). Catalysed by 3-oxoacyl-[acyl-carrier protein] reductase: DK842_00280, fabG, DK842_02960, DK842_11870.
8. 3-Hydroxypimeloyl-[acp] methyl ester => Enoylpimeloyl-[acp] methyl ester. 3-Hydroxypimeloyl-[acp] methyl ester <=> Enoylpimeloyl-[acp] methyl ester + H2O (R10121, EC 4.2.1.59). Catalysed by 3-hydroxyacyl-[acyl-carrier-protein] dehydratase: DK842_11855, fabZ.
9. Enoylpimeloyl-[acp] methyl ester => Pimeloyl-[acyl-carrier protein] methyl ester. Enoylpimeloyl-[acp] methyl ester + NADPH + H+ <=> Pimeloyl-[acyl-carrier protein] methyl ester + NADP+ (R10122, EC 1.3.1.10). Catalysed by enoyl-[acyl-carrier protein] reductase I: DK842_03785, DK842_22595.
10. Pimeloyl-[acyl-carrier protein] methyl ester => Pimeloyl-[acyl-carrier protein]. Pimeloyl-[acyl-carrier protein] methyl ester + H2O <=> Pimeloyl-[acyl-carrier protein] + Methanol (R09725, EC 3.1.1.85). Catalysed by pimeloyl-[acyl-carrier protein] methyl ester esterase: bioH (DK842_09405).

## Reaction sequence 4
1. Chorismate <=> 4-Hydroxybenzoate. 4-Hydroxybenzoate + Pyruvate <=> Chorismate (R01302, EC 4.1.3.40). Catalysed by chorismate lyase: DK842_03125.
2. 4-Hydroxybenzoate + all-trans-Polyprenyl diphosphate => 4-Hydroxy-3-polyprenylbenzoate. all-trans-Polyprenyl diphosphate + 4-Hydroxybenzoate <=> 4-Hydroxy-3-polyprenylbenzoate + Diphosphate (R05000, EC 2.5.1.39). Catalysed by 4-hydroxybenzoate polyprenyltransferase: DK842_03130.
3. 4-Hydroxy-3-polyprenylbenzoate => 2-Polyprenylphenol. 2-Polyprenylphenol + CO2 <=> 4-Hydroxy-3-polyprenylbenzoate (R04985, EC 4.1.1.98). Catalysed by 4-hydroxy-3-polyprenylbenzoate decarboxylase: DK842_11020; flavin prenyltransferase: DK842_01555.
4. 2-Polyprenylphenol => 2-Polyprenyl-6-hydroxyphenol. 2-Polyprenylphenol + NADPH + H+ + Oxygen <=> 2-Polyprenyl-6-hydroxyphenol + NADP+ + H2O (R08768, EC 1.14.13.240). Catalysed by 2-polyprenylphenol 6-hydroxylase: DK842_00515.
5. 2-Polyprenyl-6-hydroxyphenol => 2-Polyprenyl-6-methoxyphenol. 2-Polyprenyl-6-hydroxyphenol + S-Adenosyl-L-methionine <=> 2-Polyprenyl-6-methoxyphenol + S-Adenosyl-L-homocysteine (R08769, EC 2.1.1.222). Catalysed by 2-polyprenyl-6-hydroxyphenyl methylase / 3-demethylubiquinone-9 3-methyltransferase: DK842_12720.
6. 2-Polyprenyl-6-methoxyphenol => 2-Methoxy-6-all-trans-polyprenyl-1,4-benzoquinol. 2-Polyprenyl-6-methoxyphenol + Oxygen <=> 2-Methoxy-6-all-trans-polyprenyl-1,4-benzoquinol + H2O (R12658, EC 1.14.13.-). Catalysed by 2-octaprenyl-6-methoxyphenol hydroxylase: DK842_00520.
7. 2-Methoxy-6-all-trans-polyprenyl-1,4-benzoquinol => 5-Methoxy-2-methyl-3-(all-trans-polyprenyl)benzene-1,4-diol. S-Adenosyl-L-methionine + 2-Methoxy-6-all-trans-polyprenyl-1,4-benzoquinol <=> S-Adenosyl-L-homocysteine + 5-Methoxy-2-methyl-3-(all-trans-polyprenyl)benzene-1,4-diol (R09737, EC 2.1.1.201). Catalysed by demethylmenaquinone methyltransferase / 2-methoxy-6-polyprenyl-1,4-benzoquinol methylase: DK842_12480.
8. 5-Methoxy-2-methyl-3-(all-trans-polyprenyl)benzene-1,4-diol => 3-Demethylubiquinol. 5-Methoxy-2-methyl-3-(all-trans-polyprenyl)benzene-1,4-diol + Reduced acceptor + Oxygen <=> 3-Demethylubiquinol + Acceptor + H2O (R12067, EC 1.14.99.60). Catalysed by 3-demethoxyubiquinol 3-hydroxylase: ubiF (DK842_13205); 3-demethoxyubiquinol 3-hydroxylase: DK842_01720.
9. 3-Demethylubiquinol => Ubiquinol. S-Adenosyl-L-methionine + 3-Demethylubiquinol <=> S-Adenosyl-L-homocysteine + Ubiquinol (R12657, EC 2.1.1.64). Catalysed by 2-polyprenyl-6-hydroxyphenyl methylase / 3-demethylubiquinone-9 3-methyltransferase: DK842_12720.

## Reaction sequence 5 (genes listed for only part of it)
1. GTP => Formamidopyrimidine nucleoside triphosphate. GTP + H2O <=> Formamidopyrimidine nucleoside triphosphate (R00428, EC 3.5.4.16). Catalysed by GTP cyclohydrolase IA: DK842_13195, DK842_19120.
2. Formamidopyrimidine nucleoside triphosphate => 2,5-Diaminopyrimidine nucleoside triphosphate. Formamidopyrimidine nucleoside triphosphate + H2O <=> 2,5-Diaminopyrimidine nucleoside triphosphate + Formate (R05046, EC 3.5.4.16). Catalysed by GTP cyclohydrolase IA: DK842_13195, DK842_19120.
3. 2,5-Diaminopyrimidine nucleoside triphosphate <=> 2,5-Diamino-6-(5'-triphosphoryl-3',4'-trihydroxy-2'-oxopentyl)-amino-4-oxopyrimidine (R05048, EC 3.5.4.16). Catalysed by GTP cyclohydrolase IA: DK842_13195, DK842_19120.
4. 2,5-Diamino-6-(5'-triphosphoryl-3',4'-trihydroxy-2'-oxopentyl)-amino-4-oxopyrimidine => 7,8-Dihydroneopterin 3'-triphosphate. 7,8-Dihydroneopterin 3'-triphosphate + H2O <=> 2,5-Diamino-6-(5'-triphosphoryl-3',4'-trihydroxy-2'-oxopentyl)-amino-4-oxopyrimidine (R04639, EC 3.5.4.16). Catalysed by GTP cyclohydrolase IA: DK842_13195, DK842_19120.
5. 7,8-Dihydroneopterin 3'-triphosphate => Dihydroneopterin phosphate. 7,8-Dihydroneopterin 3'-triphosphate + H2O <=> Dihydroneopterin phosphate + Diphosphate (R04638, EC 3.6.1.67). Catalysed by dihydroneopterin triphosphate diphosphatase: DK842_21805.
6. Dihydroneopterin phosphate => 7,8-Dihydroneopterin. Reaction R04621. No gene is listed for this step.
Alternative to steps 5-6: 7,8-Dihydroneopterin 3'-triphosphate => 7,8-Dihydroneopterin. 7,8-Dihydroneopterin 3'-triphosphate + 3 H2O <=> 7,8-Dihydroneopterin + 3 Orthophosphate (R04620, EC 3.1.3.1). Catalysed by alkaline phosphatase: DK842_15100, DK842_15105; alkaline phosphatase D: DK842_02635, DK842_09905, DK842_18425.
7. 7,8-Dihydroneopterin => 6-(Hydroxymethyl)-7,8-dihydropterin. 7,8-Dihydroneopterin <=> Glycolaldehyde + 6-(Hydroxymethyl)-7,8-dihydropterin (R03504, EC 4.1.2.25). Catalysed by 7,8-dihydroneopterin aldolase/epimerase/oxygenase: folB (DK842_03515).
8. 6-(Hydroxymethyl)-7,8-dihydropterin => 6-Hydroxymethyl-7,8-dihydropterin diphosphate. ATP + 6-(Hydroxymethyl)-7,8-dihydropterin <=> AMP + 6-Hydroxymethyl-7,8-dihydropterin diphosphate (R03503, EC 2.7.6.3). Catalysed by 2-amino-4-hydroxy-6-hydroxymethyldihydropteridine diphosphokinase: folK (DK842_15435).
9. From the product of step 7: 6-(Hydroxymethyl)-7,8-dihydropterin => Dihydropteroate. 6-(Hydroxymethyl)-7,8-dihydropterin + 4-Aminobenzoate <=> Dihydropteroate + H2O (R03066, EC 2.5.1.15). Catalysed by dihydropteroate synthase: folP (DK842_04140).
10. From the product of step 8: 6-Hydroxymethyl-7,8-dihydropterin diphosphate => Dihydropteroate. 6-Hydroxymethyl-7,8-dihydropterin diphosphate + 4-Aminobenzoate <=> Diphosphate + Dihydropteroate (R03067, EC 2.5.1.15). Catalysed by dihydropteroate synthase: folP.
11. Dihydropteroate => Dihydrofolate. ATP + Dihydropteroate + L-Glutamate <=> ADP + Orthophosphate + Dihydrofolate (R02237, EC 6.3.2.12, 6.3.2.17). Catalysed by dihydrofolate synthase / folylpolyglutamate synthase: DK842_19735.
12. Dihydrofolate <=> Tetrahydrofolate. Tetrahydrofolate + NAD+ <=> Dihydrofolate + NADH + H+ (R00936, EC 1.5.1.3). Catalysed by dihydrofolate reductase: DK842_12710. Alternatively: Tetrahydrofolate + NADP+ <=> Dihydrofolate + NADPH + H+ (R00939, EC 1.5.1.3). Catalysed by dihydrofolate reductase: DK842_12710.

## Reaction sequence 6
1. L-Glutamyl-tRNA(Glu) => (S)-4-Amino-5-oxopentanoate. Reaction R04109 (DK842_08945), as in step 2 of reaction sequence 1.
2. (S)-4-Amino-5-oxopentanoate => 5-Aminolevulinate. Reaction R02272 (hemL, DK842_11445, DK842_20975), as in step 3 of reaction sequence 1.
3. 5-Aminolevulinate => Porphobilinogen. Reaction R00036 (DK842_15505), as in step 4 of reaction sequence 1.
4. Porphobilinogen => Hydroxymethylbilane. Reaction R00084 (DK842_09075), as in step 5 of reaction sequence 1.
5. Hydroxymethylbilane => Uroporphyrinogen III. Reaction R03165 (DK842_09085), as in step 6 of reaction sequence 1.
6. Uroporphyrinogen III => Precorrin 2. 2 S-Adenosyl-L-methionine + Uroporphyrinogen III <=> 2 S-Adenosyl-L-homocysteine + Precorrin 2 (R03194, EC 2.1.1.107). Catalysed by uroporphyrin-III C-methyltransferase / precorrin-2 dehydrogenase / sirohydrochlorin ferrochelatase: cobA (DK842_05285); uroporphyrin-III C-methyltransferase: cobA (DK842_00155); uroporphyrin-III C-methyltransferase: DK842_09090.
7. Precorrin 2 => Sirohydrochlorin. Precorrin 2 + NAD+ <=> Sirohydrochlorin + NADH + H+ (R03947, EC 1.3.1.76). Catalysed by uroporphyrin-III C-methyltransferase / precorrin-2 dehydrogenase / sirohydrochlorin ferrochelatase: cobA.
8. Sirohydrochlorin => Siroheme. Siroheme + 2 H+ <=> Fe2+ + Sirohydrochlorin (R02864, EC 4.99.1.4). Catalysed by uroporphyrin-III C-methyltransferase / precorrin-2 dehydrogenase / sirohydrochlorin ferrochelatase: cobA.

## Reaction sequence 7
1. Chorismate <=> 4-Hydroxybenzoate. Reaction R01302 (DK842_03125), as in step 1 of reaction sequence 4.
2. 4-Hydroxybenzoate + all-trans-Polyprenyl diphosphate => 4-Hydroxy-3-polyprenylbenzoate. Reaction R05000 (DK842_03130), as in step 2 of reaction sequence 4.
3. 4-Hydroxy-3-polyprenylbenzoate => 2-Polyprenylphenol. Reaction R04985 (DK842_11020, DK842_01555), as in step 3 of reaction sequence 4.
4. 2-Polyprenylphenol => 2-Polyprenyl-6-hydroxyphenol. 2-Polyprenylphenol + Prephenate + Acceptor <=> 2-Polyprenyl-6-hydroxyphenol + Phenylpyruvate + CO2 + Reduced acceptor (R13439, EC 1.97.1.15). Catalysed by 2-(all-trans-polyprenyl)phenol 6-hydroxylase (prephenate) UbiU: DK842_11145; 2-(all-trans-polyprenyl)phenol 6-hydroxylase (prephenate) UbiV: DK842_11140.
5. 2-Polyprenyl-6-hydroxyphenol => 2-Polyprenyl-6-methoxyphenol. Reaction R08769 (DK842_12720), as in step 5 of reaction sequence 4.
6. 2-Polyprenyl-6-methoxyphenol => 2-Methoxy-6-all-trans-polyprenyl-1,4-benzoquinol. 2-Polyprenyl-6-methoxyphenol + Prephenate + Acceptor <=> 2-Methoxy-6-all-trans-polyprenyl-1,4-benzoquinol + Phenylpyruvate + CO2 + Reduced acceptor (R13440, EC 1.97.1.15). Catalysed by 2-(all-trans-polyprenyl)phenol 6-hydroxylase (prephenate) UbiU: DK842_11145; 2-(all-trans-polyprenyl)phenol 6-hydroxylase (prephenate) UbiV: DK842_11140.
7. 2-Methoxy-6-all-trans-polyprenyl-1,4-benzoquinol => 5-Methoxy-2-methyl-3-(all-trans-polyprenyl)benzene-1,4-diol. Reaction R09737 (DK842_12480), as in step 7 of reaction sequence 4.
8. 5-Methoxy-2-methyl-3-(all-trans-polyprenyl)benzene-1,4-diol => 3-Demethylubiquinol. 5-Methoxy-2-methyl-3-(all-trans-polyprenyl)benzene-1,4-diol + Prephenate + Acceptor <=> 3-Demethylubiquinol + Phenylpyruvate + CO2 + Reduced acceptor (R13441, EC 1.97.1.15). Catalysed by 2-(all-trans-polyprenyl)phenol 6-hydroxylase (prephenate) UbiU: DK842_11145; 2-(all-trans-polyprenyl)phenol 6-hydroxylase (prephenate) UbiV: DK842_11140.
9. 3-Demethylubiquinol => Ubiquinol. Reaction R12657 (DK842_12720), as in step 9 of reaction sequence 4.

## Reaction sequence 8
1. L-Glutamine => Carbamoyl phosphate. 2 ATP + L-Glutamine + HCO3- + H2O <=> 2 ADP + Orthophosphate + L-Glutamate + Carbamoyl phosphate (R00575, EC 6.3.5.5). Catalysed by carbamoyl-phosphate synthase large subunit: carB (DK842_04170); carbamoyl-phosphate synthase small subunit: DK842_04180.
2. Carbamoyl phosphate => N-Carbamoyl-L-aspartate. Carbamoyl phosphate + L-Aspartate <=> Orthophosphate + N-Carbamoyl-L-aspartate (R01397, EC 2.1.3.2). Catalysed by aspartate carbamoyltransferase catalytic subunit: DK842_07510; aspartate carbamoyltransferase regulatory subunit: DK842_07505.
3. N-Carbamoyl-L-aspartate => (S)-Dihydroorotate. (S)-Dihydroorotate + H2O <=> N-Carbamoyl-L-aspartate (R01993, EC 3.5.2.3). Catalysed by dihydroorotase: DK842_09670.
4. (S)-Dihydroorotate => Orotate. (S)-Dihydroorotate + Fumarate <=> Orotate + Succinate (R01867, EC 1.3.98.1). Catalysed by dihydroorotate dehydrogenase (fumarate): DK842_02830. Alternatively: (S)-Dihydroorotate + Quinone <=> Orotate + Hydroquinone (R01868, EC 1.3.5.2). Catalysed by dihydroorotate dehydrogenase: DK842_16225.
5. Orotate + 5-Phospho-alpha-D-ribose 1-diphosphate => Orotidine 5'-phosphate. Orotidine 5'-phosphate + Diphosphate <=> Orotate + 5-Phospho-alpha-D-ribose 1-diphosphate (R01870, EC 2.4.2.10). Catalysed by orotate phosphoribosyltransferase: DK842_10120.
6. Orotidine 5'-phosphate => UMP. Orotidine 5'-phosphate <=> UMP + CO2 (R00965, EC 4.1.1.23). Catalysed by orotidine-5'-phosphate decarboxylase: DK842_22255.

## Reaction sequence 9
1. UMP <=> UDP. ATP + UMP <=> ADP + UDP (R00158, EC 2.7.4.22). Catalysed by uridylate kinase: DK842_18320.
2. UDP <=> UTP. ATP + UDP <=> ADP + UTP (R00156, EC 2.7.4.6). Catalysed by nucleoside-diphosphate kinase: DK842_02710.
3. UTP => CTP. ATP + UTP + Ammonia <=> ADP + Orthophosphate + CTP (R00571, EC 6.3.4.2). Catalysed by CTP synthase: pyrG (DK842_02230). Alternatively: ATP + UTP + L-Glutamine + H2O <=> ADP + Orthophosphate + CTP + L-Glutamate (R00573, EC 6.3.4.2). Catalysed by CTP synthase: pyrG.
4. CTP <=> CDP. ATP + CDP <=> ADP + CTP (R00570, EC 2.7.4.6). Catalysed by nucleoside-diphosphate kinase: DK842_02710.

## Reaction sequence 10
1. L-Aspartate => Iminoaspartate. L-Aspartate + Oxygen <=> Iminoaspartate + Hydrogen peroxide (R00481, EC 1.4.3.16). Catalysed by L-aspartate oxidase: DK842_04720.
2. Iminoaspartate => Quinolinate. Quinolinate + 2 H2O + Orthophosphate <=> Iminoaspartate + Glycerone phosphate (R04292, EC 2.5.1.72). Catalysed by quinolinate synthase: DK842_03465.
3. Quinolinate => Nicotinate D-ribonucleotide. Nicotinate D-ribonucleotide + Diphosphate + CO2 <=> Quinolinate + 5-Phospho-alpha-D-ribose 1-diphosphate (R03348, EC 2.4.2.19). Catalysed by nicotinate-nucleotide pyrophosphorylase (carboxylating): DK842_22570.
4. Nicotinate D-ribonucleotide => Deamino-NAD+. ATP + Nicotinate D-ribonucleotide <=> Diphosphate + Deamino-NAD+ (R03005, EC 2.7.7.18). Catalysed by nicotinate-nucleotide adenylyltransferase: DK842_06705.
5. Deamino-NAD+ => NAD+. ATP + Deamino-NAD+ + L-Glutamine + H2O <=> AMP + Diphosphate + NAD+ + L-Glutamate (R00257, EC 6.3.5.1). Catalysed by NAD+ synthase (glutamine-hydrolysing): DK842_15335.

## Reaction sequence 11
1. Pimeloyl-[acyl-carrier protein] => 8-Amino-7-oxononanoate. Pimeloyl-[acyl-carrier protein] + L-Alanine <=> 8-Amino-7-oxononanoate + Acyl-carrier protein + CO2 (R10124, EC 2.3.1.47). Catalysed by 8-amino-7-oxononanoate synthase: bioF (DK842_09390).
2. New starting compound: Pimeloyl-CoA => 8-Amino-7-oxononanoate. Pimeloyl-CoA + L-Alanine <=> 8-Amino-7-oxononanoate + CoA + CO2 (R03210, EC 2.3.1.47). Catalysed by 8-amino-7-oxononanoate synthase: bioF.
3. 8-Amino-7-oxononanoate => 7,8-Diaminononanoate. S-Adenosyl-L-methionine + 8-Amino-7-oxononanoate <=> S-Adenosyl-4-methylthio-2-oxobutanoate + 7,8-Diaminononanoate (R03231, EC 2.6.1.62). Catalysed by adenosylmethionine---8-amino-7-oxononanoate aminotransferase: DK842_10300.
4. 7,8-Diaminononanoate => Dethiobiotin. ATP + 7,8-Diaminononanoate + CO2 <=> ADP + Orthophosphate + Dethiobiotin (R03182, EC 6.3.3.3). Catalysed by dethiobiotin synthetase: bioD (DK842_06290).
5. Dethiobiotin => Biotin. Dethiobiotin + Sulfur donor + 2 S-Adenosyl-L-methionine + 2 e- + 2 H+ <=> Biotin + 2 L-Methionine + 2 5'-Deoxyadenosine (R01078, EC 2.8.1.6). Catalysed by biotin synthase: bioB (DK842_09385).

## Reaction sequence 12
1. GTP => (8S)-3',8-Cyclo-7,8-dihydroguanosine 5'-triphosphate. GTP + S-Adenosyl-L-methionine + Reduced acceptor <=> (8S)-3',8-Cyclo-7,8-dihydroguanosine 5'-triphosphate + 5'-Deoxyadenosine + L-Methionine + Acceptor (R09394, EC 4.1.99.22). Catalysed by GTP 3',8-cyclase: moaA (DK842_02515), moaA (DK842_13660), moaA (DK842_19810).
2. (8S)-3',8-Cyclo-7,8-dihydroguanosine 5'-triphosphate => Precursor Z. (8S)-3',8-Cyclo-7,8-dihydroguanosine 5'-triphosphate + H2O <=> Precursor Z + Diphosphate (R11372, EC 4.6.1.17). Catalysed by cyclic pyranopterin monophosphate synthase: moaC (DK842_09620).
3. Precursor Z => Molybdopterin. Precursor Z + 2 Thiocarboxy-[sulfur-carrier protein] <=> Molybdopterin + 2 Sulfur-carrier protein (R09395, EC 2.8.1.12). Catalysed by molybdopterin synthase catalytic subunit: DK842_08425.
4. Molybdopterin => Adenylated molybdopterin. ATP + Molybdopterin <=> Diphosphate + Adenylated molybdopterin (R09726, EC 2.7.7.75). Catalysed by molybdopterin adenylyltransferase: DK842_00975.
5. Adenylated molybdopterin => Molybdoenzyme molybdenum cofactor. Adenylated molybdopterin + Molybdate <=> Molybdoenzyme molybdenum cofactor + AMP + H2O (R09735, EC 2.10.1.1). Catalysed by molybdopterin molybdotransferase: DK842_19060.

## Reaction sequence 13
1. IMP => N6-(1,2-Dicarboxyethyl)-AMP. GTP + IMP + L-Aspartate <=> GDP + Orthophosphate + N6-(1,2-Dicarboxyethyl)-AMP (R01135, EC 6.3.4.4). Catalysed by adenylosuccinate synthase: DK842_02640.
2. N6-(1,2-Dicarboxyethyl)-AMP => AMP. N6-(1,2-Dicarboxyethyl)-AMP <=> Fumarate + AMP (R01083, EC 4.3.2.2). Catalysed by adenylosuccinate lyase: DK842_04330.
3. AMP => ADP. ATP + AMP <=> 2 ADP (R00127, EC 2.7.4.3). Catalysed by adenylate kinase: DK842_01585.
4. ADP => ATP. ATP + NDP <=> ADP + Nucleoside triphosphate (R00331, EC 2.7.4.6). Catalysed by nucleoside-diphosphate kinase: DK842_02710.

Name of this pathway: Biosynthesis of cofactors - Chromobacterium phragmitis IIBBL 112-1
KEGG pathway chri01240
Class: Pathway map
